Alternate Carbon and Nitrogen source, Dipeptide Metabolism in an organism or community that the file does not name
Subsystem of SRR9220580.asm1 (Gibbons-Lab/2021_microbiome_course_data), a genome-scale metabolic model of an organism or community that the file does not name. It holds 14 reactions and 2 genes.
The model file names no subsystems; reactions are grouped by the subsystem or pathway that their identifiers have in BiGG, VMH, KEGG or MetaCyc, so a group may be only a fragment of its pathway.

1. 1 Pyrroline 2 carboxylate cyclation
   5-Amino-2-oxopentanoate ⇌ 1-Pyrroline-2-carboxylate + H2O + H+  (cytosol)
   Genes: none (spontaneous)

2. Aminopeptidase  Ala His
   L alaninylhistidine + H2O → L-Alanine + L-Histidine  (cytosol)
   Genes: k141_372_26 or k141_720_249

3. Aminopeptidase  Ala Leu
   L alaninylleucine + H2O → L-Alanine + L-Leucine  (cytosol)
   Genes: k141_372_26 or k141_720_249

4. Hydrolysis of Leucylleucine in the small intestine for cellular uptake, EC 3.4.13
   H2O + Leucylleucine ⇌ 2 L-Leucine  (cytosol)
   Genes: k141_372_26 or k141_720_249

5. Aminopeptidase  Ala Thr
   L alaninylthreonine + H2O → L-Alanine + L-Threonine  (cytosol)
   Genes: k141_372_26 or k141_720_249

6. Aminopeptidase  Ala Trp
   L alaninyltryptophan + H2O → L-Alanine + L-Tryptophan  (cytosol)
   Genes: k141_372_26 or k141_720_249

7. Aminopeptidase  Gly Gln
   L glycinylglutamine + H2O → L-Glutamine + Glycine  (cytosol)
   Genes: k141_372_26 or k141_720_249

8. Aminopeptidase  Gly Glu
   L glycinylglutamate + H2O → L-Glutamate + Glycine  (cytosol)
   Genes: k141_372_26 or k141_720_249

9. Aminopeptidase  Gly Met
   L Glycinylmethionine + H2O → Glycine + L-Methionine  (cytosol)
   Genes: k141_372_26 or k141_720_249

10. Aminopeptidase  Gly Ser
   L glycinylserine + H2O → Glycine + L-Serine  (cytosol)
   Genes: k141_372_26 or k141_720_249

11. Aminopeptidase  His Gly
   H2O + L histidinylglycine → Glycine + L-Histidine  (cytosol)
   Genes: k141_372_26 or k141_720_249

12. Aminopeptidase  His His
   H2O + L histidinylhistidine → 2 L-Histidine  (cytosol)
   Genes: k141_372_26 or k141_720_249

13. Hydrolysis of glycylycine for uptake
   Glycylglycine + H2O → 2 Glycine  (cytosol)
   Genes: k141_372_26 or k141_720_249

14. Hydrolysis of glycylphenylalanine, EC 3.4.11.2
   Glycylphenylalanine + H2O → Glycine + L-Phenylalanine  (cytosol)
   Genes: k141_372_26 or k141_720_249